# De Novo Triacylglycerol Biosynthesis TG(18:1(9Z)/18:3(9Z,12Z,15Z)/20:1(11Z)) (SMP0066439, PW067449)

Organism: Mus musculus
Category: Metabolic

## Summary
A triglyceride (TG, triacylglycerol, TAG, or triacylglyceride) is an ester derived from glycerol and three fatty acids. Triglycerides are the main constituents of body fat in humans and other animals, as well as vegetable fat. They are also present in the blood to enable the bidirectional transference of adipose fat and blood glucose from the liver, and are a major component of human skin oils (Wikipedia). De novo biosynthesis of triglycerides is also known as the phosphatidic acid pathway, and it is mainly associated with the liver and adipose tissue. All membrane-localized enzymes are coloured dark green in the image. First, dihydroxyacetone phosphate (or glycerone phosphate) from glycolysis is used by the cytosolic enzyme glycerol-3-phosphate dehydrogenase [NAD(+)] to synthesize sn-glycerol 3-phosphate. Second, the mitochondrial outer membrane enzyme glycerol-3-phosphate acyltransferase esterifies an acyl-group to the sn-1 position of sn-glycerol 3-phosphate to form 1-acyl-sn-glycerol 3-phosphate (lysophosphatidic acid or LPA). The next three steps are localized to the endoplasmic reticulum membrane. The enzyme 1-acyl-sn-glycerol-3-phosphate acyltransferase converts LPA into phosphatidic acid (1,2-diacyl-sn-glycerol 3-phosphate) by esterifying an acyl-group to the sn-2 position of the glycerol backbone. Next, magnesium-dependent phosphatidate phosphatase catalyzes the conversion of phosphatidic acid into diacylglycerol. Last, the enzyme diacylglycerol O-acyltransferase synthesizes triacylglycerol from diacylglycerol and a fatty acyl-CoA.

## Reactions
1. NADH + Dihydroxyacetone phosphate + Hydrogen Ion => NAD + Glycerol 3-phosphate; catalysed by Glycerol-3-phosphate dehydrogenase [NAD(+)], cytoplasmic (Gpd1)
2. Oleoyl-CoA + Glycerol 3-phosphate => Coenzyme A + LPA(18:1(9Z)/0:0); catalysed by Glycerol-3-phosphate acyltransferase 1, mitochondrial (Gpam)
3. Transport: LPA(18:1(9Z)/0:0) [Mitochondrial Outer Membrane] => LPA(18:1(9Z)/0:0) [Endoplasmic Reticulum Membrane]
4. LPA(18:1(9Z)/0:0) + alpha-Linolenoyl-CoA => Coenzyme A + PA(18:1(9Z)/18:3(9Z,12Z,15Z)); catalysed by 1-acyl-sn-glycerol-3-phosphate acyltransferase beta (Agpat2)
5. Water + PA(18:1(9Z)/18:3(9Z,12Z,15Z)) => DG(18:1(9Z)/18:3(9Z,12Z,15Z)/0:0) + Phosphate; catalysed by Phosphatidate phosphatase LPIN1 (Lpin1)
6. Gondoyl-CoA + DG(18:1(9Z)/18:3(9Z,12Z,15Z)/0:0) => Coenzyme A + TG(18:1(9Z)/18:3(9Z,12Z,15Z)/20:1(11Z)); catalysed by Diacylglycerol O-acyltransferase 1 (Dgat1)

## Linked pathways
Glycolysis via Dihydroxyacetone phosphate

## Proteins
Diacylglycerol O-acyltransferase 1 (Dgat1, Q9Z2A7); Glycerol-3-phosphate acyltransferase 1, mitochondrial (Gpam, Q61586); Phosphatidate phosphatase LPIN1 (Lpin1, Q91ZP3); 1-acyl-sn-glycerol-3-phosphate acyltransferase beta (Agpat2, Q8K3K7); Glycerol-3-phosphate dehydrogenase [NAD(+)], cytoplasmic (Gpd1, P13707)

## Metabolites
Coenzyme A; DG(18:1(9Z)/18:3(9Z,12Z,15Z)/0:0); Dihydroxyacetone phosphate; Glycerol 3-phosphate; Gondoyl-CoA; Hydrogen Ion; LPA(18:1(9Z)/0:0); NAD; NADH; Oleoyl-CoA; PA(18:1(9Z)/18:3(9Z,12Z,15Z)); Phosphate; TG(18:1(9Z)/18:3(9Z,12Z,15Z)/20:1(11Z)); Water; alpha-Linolenoyl-CoA